Diacylglycerol O-acyltransferase 1 (gene DGAT1, UniProt O75907, HMDBP00243, locus 8q24.3); also called ACAT-related gene product 1, Diglyceride acyltransferase, Acyl-CoA retinol O-fatty-acyltransferase, ARAT, Retinol O-fatty-acyltransferase (part 44 of 114)

Organism: Homo sapiens

Pathways
De Novo Triacylglycerol Biosynthesis TG(20:3(5Z,8Z,11Z)/22:5(7Z,10Z,13Z,16Z,19Z)/22:6(4Z,7Z,10Z,13Z,16Z,19Z)) (SMP23383); De Novo Triacylglycerol Biosynthesis TG(20:3(5Z,8Z,11Z)/22:5(7Z,10Z,13Z,16Z,19Z)/24:1(15Z)) (SMP23371); De Novo Triacylglycerol Biosynthesis TG(20:3(5Z,8Z,11Z)/22:6(4Z,7Z,10Z,13Z,16Z,19Z)/18:2(9Z,12Z)) (SMP23387); De Novo Triacylglycerol Biosynthesis TG(20:3(5Z,8Z,11Z)/22:6(4Z,7Z,10Z,13Z,16Z,19Z)/18:3(6Z,9Z,12Z)) (SMP23388); De Novo Triacylglycerol Biosynthesis TG(20:3(5Z,8Z,11Z)/22:6(4Z,7Z,10Z,13Z,16Z,19Z)/18:3(9Z,12Z,15Z)) (SMP23393); De Novo Triacylglycerol Biosynthesis TG(20:3(5Z,8Z,11Z)/22:6(4Z,7Z,10Z,13Z,16Z,19Z)/18:4(6Z,9Z,12Z,15Z)) (SMP23394); De Novo Triacylglycerol Biosynthesis TG(20:3(5Z,8Z,11Z)/22:6(4Z,7Z,10Z,13Z,16Z,19Z)/20:2(11Z,14Z)) (SMP34938); De Novo Triacylglycerol Biosynthesis TG(20:3(5Z,8Z,11Z)/22:6(4Z,7Z,10Z,13Z,16Z,19Z)/20:3(5Z,8Z,11Z)) (SMP23384); De Novo Triacylglycerol Biosynthesis TG(20:3(5Z,8Z,11Z)/22:6(4Z,7Z,10Z,13Z,16Z,19Z)/20:3(8Z,11Z,14Z)) (SMP34939); De Novo Triacylglycerol Biosynthesis TG(20:3(5Z,8Z,11Z)/22:6(4Z,7Z,10Z,13Z,16Z,19Z)/20:4(5Z,8Z,11Z,14Z)) (SMP23389); De Novo Triacylglycerol Biosynthesis TG(20:3(5Z,8Z,11Z)/22:6(4Z,7Z,10Z,13Z,16Z,19Z)/20:4(8Z,11Z,14Z,17Z)) (SMP23395); De Novo Triacylglycerol Biosynthesis TG(20:3(5Z,8Z,11Z)/22:6(4Z,7Z,10Z,13Z,16Z,19Z)/20:5(5Z,8Z,11Z,14Z,17Z)) (SMP23396); De Novo Triacylglycerol Biosynthesis TG(20:3(5Z,8Z,11Z)/22:6(4Z,7Z,10Z,13Z,16Z,19Z)/22:1(13Z)) (SMP23385); De Novo Triacylglycerol Biosynthesis TG(20:3(5Z,8Z,11Z)/22:6(4Z,7Z,10Z,13Z,16Z,19Z)/22:2(13Z,16Z)) (SMP23390); De Novo Triacylglycerol Biosynthesis TG(20:3(5Z,8Z,11Z)/22:6(4Z,7Z,10Z,13Z,16Z,19Z)/22:4(7Z,10Z,13Z,16Z)) (SMP23391); De Novo Triacylglycerol Biosynthesis TG(20:3(5Z,8Z,11Z)/22:6(4Z,7Z,10Z,13Z,16Z,19Z)/22:5(4Z,7Z,10Z,13Z,16Z)) (SMP23392); De Novo Triacylglycerol Biosynthesis TG(20:3(5Z,8Z,11Z)/22:6(4Z,7Z,10Z,13Z,16Z,19Z)/22:5(7Z,10Z,13Z,16Z,19Z)) (SMP23397); De Novo Triacylglycerol Biosynthesis TG(20:3(5Z,8Z,11Z)/22:6(4Z,7Z,10Z,13Z,16Z,19Z)/22:6(4Z,7Z,10Z,13Z,16Z,19Z)) (SMP23398); De Novo Triacylglycerol Biosynthesis TG(20:3(5Z,8Z,11Z)/22:6(4Z,7Z,10Z,13Z,16Z,19Z)/24:1(15Z)) (SMP23386); De Novo Triacylglycerol Biosynthesis TG(20:3(5Z,8Z,11Z)/24:0/18:2(9Z,12Z)) (SMP23087); De Novo Triacylglycerol Biosynthesis TG(20:3(5Z,8Z,11Z)/24:0/18:3(6Z,9Z,12Z)) (SMP23088); De Novo Triacylglycerol Biosynthesis TG(20:3(5Z,8Z,11Z)/24:0/18:3(9Z,12Z,15Z)) (SMP23093); De Novo Triacylglycerol Biosynthesis TG(20:3(5Z,8Z,11Z)/24:0/18:4(6Z,9Z,12Z,15Z)) (SMP23094); De Novo Triacylglycerol Biosynthesis TG(20:3(5Z,8Z,11Z)/24:0/20:2(11Z,14Z)) (SMP34940); De Novo Triacylglycerol Biosynthesis TG(20:3(5Z,8Z,11Z)/24:0/20:3(5Z,8Z,11Z)) (SMP23084); De Novo Triacylglycerol Biosynthesis TG(20:3(5Z,8Z,11Z)/24:0/20:3(8Z,11Z,14Z)) (SMP34941); De Novo Triacylglycerol Biosynthesis TG(20:3(5Z,8Z,11Z)/24:0/20:4(5Z,8Z,11Z,14Z)) (SMP23089); De Novo Triacylglycerol Biosynthesis TG(20:3(5Z,8Z,11Z)/24:0/20:4(8Z,11Z,14Z,17Z)) (SMP23095); De Novo Triacylglycerol Biosynthesis TG(20:3(5Z,8Z,11Z)/24:0/20:5(5Z,8Z,11Z,14Z,17Z)) (SMP23096); De Novo Triacylglycerol Biosynthesis TG(20:3(5Z,8Z,11Z)/24:0/22:1(13Z)) (SMP23085); De Novo Triacylglycerol Biosynthesis TG(20:3(5Z,8Z,11Z)/24:0/22:2(13Z,16Z)) (SMP23090); De Novo Triacylglycerol Biosynthesis TG(20:3(5Z,8Z,11Z)/24:0/22:4(7Z,10Z,13Z,16Z)) (SMP23091); De Novo Triacylglycerol Biosynthesis TG(20:3(5Z,8Z,11Z)/24:0/22:5(4Z,7Z,10Z,13Z,16Z)) (SMP23092); De Novo Triacylglycerol Biosynthesis TG(20:3(5Z,8Z,11Z)/24:0/22:5(7Z,10Z,13Z,16Z,19Z)) (SMP23097); De Novo Triacylglycerol Biosynthesis TG(20:3(5Z,8Z,11Z)/24:0/22:6(4Z,7Z,10Z,13Z,16Z,19Z)) (SMP23098); De Novo Triacylglycerol Biosynthesis TG(20:3(5Z,8Z,11Z)/24:0/24:1(15Z)) (SMP23086); De Novo Triacylglycerol Biosynthesis TG(20:3(5Z,8Z,11Z)/24:1(15Z)/18:2(9Z,12Z)) (SMP23207); De Novo Triacylglycerol Biosynthesis TG(20:3(5Z,8Z,11Z)/24:1(15Z)/18:3(6Z,9Z,12Z)) (SMP23208); De Novo Triacylglycerol Biosynthesis TG(20:3(5Z,8Z,11Z)/24:1(15Z)/18:3(9Z,12Z,15Z)) (SMP23213); De Novo Triacylglycerol Biosynthesis TG(20:3(5Z,8Z,11Z)/24:1(15Z)/18:4(6Z,9Z,12Z,15Z)) (SMP23214); De Novo Triacylglycerol Biosynthesis TG(20:3(5Z,8Z,11Z)/24:1(15Z)/20:2(11Z,14Z)) (SMP34942); De Novo Triacylglycerol Biosynthesis TG(20:3(5Z,8Z,11Z)/24:1(15Z)/20:3(5Z,8Z,11Z)) (SMP23204); De Novo Triacylglycerol Biosynthesis TG(20:3(5Z,8Z,11Z)/24:1(15Z)/20:3(8Z,11Z,14Z)) (SMP34943); De Novo Triacylglycerol Biosynthesis TG(20:3(5Z,8Z,11Z)/24:1(15Z)/20:4(5Z,8Z,11Z,14Z)) (SMP23209); De Novo Triacylglycerol Biosynthesis TG(20:3(5Z,8Z,11Z)/24:1(15Z)/20:4(8Z,11Z,14Z,17Z)) (SMP23215); De Novo Triacylglycerol Biosynthesis TG(20:3(5Z,8Z,11Z)/24:1(15Z)/20:5(5Z,8Z,11Z,14Z,17Z)) (SMP23216); De Novo Triacylglycerol Biosynthesis TG(20:3(5Z,8Z,11Z)/24:1(15Z)/22:1(13Z)) (SMP23205); De Novo Triacylglycerol Biosynthesis TG(20:3(5Z,8Z,11Z)/24:1(15Z)/22:2(13Z,16Z)) (SMP23210); De Novo Triacylglycerol Biosynthesis TG(20:3(5Z,8Z,11Z)/24:1(15Z)/22:4(7Z,10Z,13Z,16Z)) (SMP23211); De Novo Triacylglycerol Biosynthesis TG(20:3(5Z,8Z,11Z)/24:1(15Z)/22:5(4Z,7Z,10Z,13Z,16Z)) (SMP23212); De Novo Triacylglycerol Biosynthesis TG(20:3(5Z,8Z,11Z)/24:1(15Z)/22:5(7Z,10Z,13Z,16Z,19Z)) (SMP23217); De Novo Triacylglycerol Biosynthesis TG(20:3(5Z,8Z,11Z)/24:1(15Z)/22:6(4Z,7Z,10Z,13Z,16Z,19Z)) (SMP23218); De Novo Triacylglycerol Biosynthesis TG(20:3(5Z,8Z,11Z)/24:1(15Z)/24:1(15Z)) (SMP23206); De Novo Triacylglycerol Biosynthesis TG(20:3(8Z,11Z,14Z)/14:0/18:3(9Z,12Z,15Z)) (SMP34944); De Novo Triacylglycerol Biosynthesis TG(20:3(8Z,11Z,14Z)/14:0/18:4(6Z,9Z,12Z,15Z)) (SMP34945); De Novo Triacylglycerol Biosynthesis TG(20:3(8Z,11Z,14Z)/14:0/20:3(8Z,11Z,14Z)) (SMP34946); De Novo Triacylglycerol Biosynthesis TG(20:3(8Z,11Z,14Z)/14:0/20:4(5Z,8Z,11Z,14Z)) (SMP34947); De Novo Triacylglycerol Biosynthesis TG(20:3(8Z,11Z,14Z)/14:0/20:4(8Z,11Z,14Z,17Z)) (SMP34948); De Novo Triacylglycerol Biosynthesis TG(20:3(8Z,11Z,14Z)/14:0/20:5(5Z,8Z,11Z,14Z,17Z)) (SMP34949); De Novo Triacylglycerol Biosynthesis TG(20:3(8Z,11Z,14Z)/14:0/22:2(13Z,16Z)) (SMP34950); De Novo Triacylglycerol Biosynthesis TG(20:3(8Z,11Z,14Z)/14:0/22:4(7Z,10Z,13Z,16Z)) (SMP34951); De Novo Triacylglycerol Biosynthesis TG(20:3(8Z,11Z,14Z)/14:0/22:5(4Z,7Z,10Z,13Z,16Z)) (SMP34952); De Novo Triacylglycerol Biosynthesis TG(20:3(8Z,11Z,14Z)/14:0/22:5(7Z,10Z,13Z,16Z,19Z)) (SMP34953); De Novo Triacylglycerol Biosynthesis TG(20:3(8Z,11Z,14Z)/14:0/22:6(4Z,7Z,10Z,13Z,16Z,19Z)) (SMP34954); De Novo Triacylglycerol Biosynthesis TG(20:3(8Z,11Z,14Z)/14:1(9Z)/18:3(9Z,12Z,15Z)) (SMP34955); De Novo Triacylglycerol Biosynthesis TG(20:3(8Z,11Z,14Z)/14:1(9Z)/18:4(6Z,9Z,12Z,15Z)) (SMP34956); De Novo Triacylglycerol Biosynthesis TG(20:3(8Z,11Z,14Z)/14:1(9Z)/20:3(8Z,11Z,14Z)) (SMP34957); De Novo Triacylglycerol Biosynthesis TG(20:3(8Z,11Z,14Z)/14:1(9Z)/20:4(5Z,8Z,11Z,14Z)) (SMP34958); De Novo Triacylglycerol Biosynthesis TG(20:3(8Z,11Z,14Z)/14:1(9Z)/20:4(8Z,11Z,14Z,17Z)) (SMP34959); De Novo Triacylglycerol Biosynthesis TG(20:3(8Z,11Z,14Z)/14:1(9Z)/20:5(5Z,8Z,11Z,14Z,17Z)) (SMP34960); De Novo Triacylglycerol Biosynthesis TG(20:3(8Z,11Z,14Z)/14:1(9Z)/22:2(13Z,16Z)) (SMP34961); De Novo Triacylglycerol Biosynthesis TG(20:3(8Z,11Z,14Z)/14:1(9Z)/22:4(7Z,10Z,13Z,16Z)) (SMP34962); De Novo Triacylglycerol Biosynthesis TG(20:3(8Z,11Z,14Z)/14:1(9Z)/22:5(4Z,7Z,10Z,13Z,16Z)) (SMP34963); De Novo Triacylglycerol Biosynthesis TG(20:3(8Z,11Z,14Z)/14:1(9Z)/22:5(7Z,10Z,13Z,16Z,19Z)) (SMP34964); De Novo Triacylglycerol Biosynthesis TG(20:3(8Z,11Z,14Z)/14:1(9Z)/22:6(4Z,7Z,10Z,13Z,16Z,19Z)) (SMP34965); De Novo Triacylglycerol Biosynthesis TG(20:3(8Z,11Z,14Z)/15:0/18:3(9Z,12Z,15Z)) (SMP34966); De Novo Triacylglycerol Biosynthesis TG(20:3(8Z,11Z,14Z)/15:0/18:4(6Z,9Z,12Z,15Z)) (SMP34967); De Novo Triacylglycerol Biosynthesis TG(20:3(8Z,11Z,14Z)/15:0/20:3(8Z,11Z,14Z)) (SMP34968); De Novo Triacylglycerol Biosynthesis TG(20:3(8Z,11Z,14Z)/15:0/20:4(5Z,8Z,11Z,14Z)) (SMP34969); De Novo Triacylglycerol Biosynthesis TG(20:3(8Z,11Z,14Z)/15:0/20:4(8Z,11Z,14Z,17Z)) (SMP34970); De Novo Triacylglycerol Biosynthesis TG(20:3(8Z,11Z,14Z)/15:0/20:5(5Z,8Z,11Z,14Z,17Z)) (SMP34971); De Novo Triacylglycerol Biosynthesis TG(20:3(8Z,11Z,14Z)/15:0/22:2(13Z,16Z)) (SMP34972); De Novo Triacylglycerol Biosynthesis TG(20:3(8Z,11Z,14Z)/15:0/22:4(7Z,10Z,13Z,16Z)) (SMP34973); De Novo Triacylglycerol Biosynthesis TG(20:3(8Z,11Z,14Z)/15:0/22:5(4Z,7Z,10Z,13Z,16Z)) (SMP34974); De Novo Triacylglycerol Biosynthesis TG(20:3(8Z,11Z,14Z)/15:0/22:5(7Z,10Z,13Z,16Z,19Z)) (SMP34975); De Novo Triacylglycerol Biosynthesis TG(20:3(8Z,11Z,14Z)/15:0/22:6(4Z,7Z,10Z,13Z,16Z,19Z)) (SMP34976); De Novo Triacylglycerol Biosynthesis TG(20:3(8Z,11Z,14Z)/16:0/18:3(9Z,12Z,15Z)) (SMP34977); De Novo Triacylglycerol Biosynthesis TG(20:3(8Z,11Z,14Z)/16:0/18:4(6Z,9Z,12Z,15Z)) (SMP34978); De Novo Triacylglycerol Biosynthesis TG(20:3(8Z,11Z,14Z)/16:0/20:3(8Z,11Z,14Z)) (SMP34979); De Novo Triacylglycerol Biosynthesis TG(20:3(8Z,11Z,14Z)/16:0/20:4(5Z,8Z,11Z,14Z)) (SMP34980); De Novo Triacylglycerol Biosynthesis TG(20:3(8Z,11Z,14Z)/16:0/20:4(8Z,11Z,14Z,17Z)) (SMP34981); De Novo Triacylglycerol Biosynthesis TG(20:3(8Z,11Z,14Z)/16:0/20:5(5Z,8Z,11Z,14Z,17Z)) (SMP34982); De Novo Triacylglycerol Biosynthesis TG(20:3(8Z,11Z,14Z)/16:0/22:2(13Z,16Z)) (SMP34983); De Novo Triacylglycerol Biosynthesis TG(20:3(8Z,11Z,14Z)/16:0/22:4(7Z,10Z,13Z,16Z)) (SMP34984); De Novo Triacylglycerol Biosynthesis TG(20:3(8Z,11Z,14Z)/16:0/22:5(4Z,7Z,10Z,13Z,16Z)) (SMP34985); De Novo Triacylglycerol Biosynthesis TG(20:3(8Z,11Z,14Z)/16:0/22:5(7Z,10Z,13Z,16Z,19Z)) (SMP34986); De Novo Triacylglycerol Biosynthesis TG(20:3(8Z,11Z,14Z)/16:0/22:6(4Z,7Z,10Z,13Z,16Z,19Z)) (SMP34987); De Novo Triacylglycerol Biosynthesis TG(20:3(8Z,11Z,14Z)/16:1(9Z)/18:3(9Z,12Z,15Z)) (SMP34988); De Novo Triacylglycerol Biosynthesis TG(20:3(8Z,11Z,14Z)/16:1(9Z)/18:4(6Z,9Z,12Z,15Z)) (SMP34989); De Novo Triacylglycerol Biosynthesis TG(20:3(8Z,11Z,14Z)/16:1(9Z)/20:3(8Z,11Z,14Z)) (SMP34990); De Novo Triacylglycerol Biosynthesis TG(20:3(8Z,11Z,14Z)/16:1(9Z)/20:4(5Z,8Z,11Z,14Z)) (SMP34991); De Novo Triacylglycerol Biosynthesis TG(20:3(8Z,11Z,14Z)/16:1(9Z)/20:4(8Z,11Z,14Z,17Z)) (SMP34992); De Novo Triacylglycerol Biosynthesis TG(20:3(8Z,11Z,14Z)/16:1(9Z)/20:5(5Z,8Z,11Z,14Z,17Z)) (SMP34993); De Novo Triacylglycerol Biosynthesis TG(20:3(8Z,11Z,14Z)/16:1(9Z)/22:2(13Z,16Z)) (SMP34994); De Novo Triacylglycerol Biosynthesis TG(20:3(8Z,11Z,14Z)/16:1(9Z)/22:4(7Z,10Z,13Z,16Z)) (SMP34995); De Novo Triacylglycerol Biosynthesis TG(20:3(8Z,11Z,14Z)/16:1(9Z)/22:5(4Z,7Z,10Z,13Z,16Z)) (SMP34996); De Novo Triacylglycerol Biosynthesis TG(20:3(8Z,11Z,14Z)/16:1(9Z)/22:5(7Z,10Z,13Z,16Z,19Z)) (SMP34997); De Novo Triacylglycerol Biosynthesis TG(20:3(8Z,11Z,14Z)/16:1(9Z)/22:6(4Z,7Z,10Z,13Z,16Z,19Z)) (SMP34998); De Novo Triacylglycerol Biosynthesis TG(20:3(8Z,11Z,14Z)/18:0/18:3(9Z,12Z,15Z)) (SMP34999); De Novo Triacylglycerol Biosynthesis TG(20:3(8Z,11Z,14Z)/18:0/18:4(6Z,9Z,12Z,15Z)) (SMP35000); De Novo Triacylglycerol Biosynthesis TG(20:3(8Z,11Z,14Z)/18:0/20:3(8Z,11Z,14Z)) (SMP35001); De Novo Triacylglycerol Biosynthesis TG(20:3(8Z,11Z,14Z)/18:0/20:4(5Z,8Z,11Z,14Z)) (SMP35002); De Novo Triacylglycerol Biosynthesis TG(20:3(8Z,11Z,14Z)/18:0/20:4(8Z,11Z,14Z,17Z)) (SMP35003); De Novo Triacylglycerol Biosynthesis TG(20:3(8Z,11Z,14Z)/18:0/20:5(5Z,8Z,11Z,14Z,17Z)) (SMP35004); De Novo Triacylglycerol Biosynthesis TG(20:3(8Z,11Z,14Z)/18:0/22:2(13Z,16Z)) (SMP35005); De Novo Triacylglycerol Biosynthesis TG(20:3(8Z,11Z,14Z)/18:0/22:4(7Z,10Z,13Z,16Z)) (SMP35006); De Novo Triacylglycerol Biosynthesis TG(20:3(8Z,11Z,14Z)/18:0/22:5(4Z,7Z,10Z,13Z,16Z)) (SMP35007); De Novo Triacylglycerol Biosynthesis TG(20:3(8Z,11Z,14Z)/18:0/22:5(7Z,10Z,13Z,16Z,19Z)) (SMP35008); De Novo Triacylglycerol Biosynthesis TG(20:3(8Z,11Z,14Z)/18:0/22:6(4Z,7Z,10Z,13Z,16Z,19Z)) (SMP35009); De Novo Triacylglycerol Biosynthesis TG(20:3(8Z,11Z,14Z)/18:1(11Z)/18:3(9Z,12Z,15Z)) (SMP35010); De Novo Triacylglycerol Biosynthesis TG(20:3(8Z,11Z,14Z)/18:1(11Z)/18:4(6Z,9Z,12Z,15Z)) (SMP35011); De Novo Triacylglycerol Biosynthesis TG(20:3(8Z,11Z,14Z)/18:1(11Z)/20:3(8Z,11Z,14Z)) (SMP35012); De Novo Triacylglycerol Biosynthesis TG(20:3(8Z,11Z,14Z)/18:1(11Z)/20:4(5Z,8Z,11Z,14Z)) (SMP35013); De Novo Triacylglycerol Biosynthesis TG(20:3(8Z,11Z,14Z)/18:1(11Z)/20:4(8Z,11Z,14Z,17Z)) (SMP35014); De Novo Triacylglycerol Biosynthesis TG(20:3(8Z,11Z,14Z)/18:1(11Z)/20:5(5Z,8Z,11Z,14Z,17Z)) (SMP35015); De Novo Triacylglycerol Biosynthesis TG(20:3(8Z,11Z,14Z)/18:1(11Z)/22:2(13Z,16Z)) (SMP35016); De Novo Triacylglycerol Biosynthesis TG(20:3(8Z,11Z,14Z)/18:1(11Z)/22:4(7Z,10Z,13Z,16Z)) (SMP35017); De Novo Triacylglycerol Biosynthesis TG(20:3(8Z,11Z,14Z)/18:1(11Z)/22:5(4Z,7Z,10Z,13Z,16Z)) (SMP35018); De Novo Triacylglycerol Biosynthesis TG(20:3(8Z,11Z,14Z)/18:1(11Z)/22:5(7Z,10Z,13Z,16Z,19Z)) (SMP35019); De Novo Triacylglycerol Biosynthesis TG(20:3(8Z,11Z,14Z)/18:1(11Z)/22:6(4Z,7Z,10Z,13Z,16Z,19Z)) (SMP35020); De Novo Triacylglycerol Biosynthesis TG(20:3(8Z,11Z,14Z)/18:1(9Z)/18:3(9Z,12Z,15Z)) (SMP35021); De Novo Triacylglycerol Biosynthesis TG(20:3(8Z,11Z,14Z)/18:1(9Z)/18:4(6Z,9Z,12Z,15Z)) (SMP35022); De Novo Triacylglycerol Biosynthesis TG(20:3(8Z,11Z,14Z)/18:1(9Z)/20:3(8Z,11Z,14Z)) (SMP35023); De Novo Triacylglycerol Biosynthesis TG(20:3(8Z,11Z,14Z)/18:1(9Z)/20:4(5Z,8Z,11Z,14Z)) (SMP35024); De Novo Triacylglycerol Biosynthesis TG(20:3(8Z,11Z,14Z)/18:1(9Z)/20:4(8Z,11Z,14Z,17Z)) (SMP35025); De Novo Triacylglycerol Biosynthesis TG(20:3(8Z,11Z,14Z)/18:1(9Z)/20:5(5Z,8Z,11Z,14Z,17Z)) (SMP35026); De Novo Triacylglycerol Biosynthesis TG(20:3(8Z,11Z,14Z)/18:1(9Z)/22:2(13Z,16Z)) (SMP35027); De Novo Triacylglycerol Biosynthesis TG(20:3(8Z,11Z,14Z)/18:1(9Z)/22:4(7Z,10Z,13Z,16Z)) (SMP35028); De Novo Triacylglycerol Biosynthesis TG(20:3(8Z,11Z,14Z)/18:1(9Z)/22:5(4Z,7Z,10Z,13Z,16Z)) (SMP35029); De Novo Triacylglycerol Biosynthesis TG(20:3(8Z,11Z,14Z)/18:1(9Z)/22:5(7Z,10Z,13Z,16Z,19Z)) (SMP35030); De Novo Triacylglycerol Biosynthesis TG(20:3(8Z,11Z,14Z)/18:1(9Z)/22:6(4Z,7Z,10Z,13Z,16Z,19Z)) (SMP35031); De Novo Triacylglycerol Biosynthesis TG(20:3(8Z,11Z,14Z)/18:2(9Z,12Z)/18:3(9Z,12Z,15Z)) (SMP35032); De Novo Triacylglycerol Biosynthesis TG(20:3(8Z,11Z,14Z)/18:2(9Z,12Z)/18:4(6Z,9Z,12Z,15Z)) (SMP35033); De Novo Triacylglycerol Biosynthesis TG(20:3(8Z,11Z,14Z)/18:2(9Z,12Z)/20:3(8Z,11Z,14Z)) (SMP35034); De Novo Triacylglycerol Biosynthesis TG(20:3(8Z,11Z,14Z)/18:2(9Z,12Z)/20:4(5Z,8Z,11Z,14Z)) (SMP35035); De Novo Triacylglycerol Biosynthesis TG(20:3(8Z,11Z,14Z)/18:2(9Z,12Z)/20:4(8Z,11Z,14Z,17Z)) (SMP35036); De Novo Triacylglycerol Biosynthesis TG(20:3(8Z,11Z,14Z)/18:2(9Z,12Z)/20:5(5Z,8Z,11Z,14Z,17Z)) (SMP35037); De Novo Triacylglycerol Biosynthesis TG(20:3(8Z,11Z,14Z)/18:2(9Z,12Z)/22:2(13Z,16Z)) (SMP35038); De Novo Triacylglycerol Biosynthesis TG(20:3(8Z,11Z,14Z)/18:2(9Z,12Z)/22:4(7Z,10Z,13Z,16Z)) (SMP35039); De Novo Triacylglycerol Biosynthesis TG(20:3(8Z,11Z,14Z)/18:2(9Z,12Z)/22:5(4Z,7Z,10Z,13Z,16Z)) (SMP35040); De Novo Triacylglycerol Biosynthesis TG(20:3(8Z,11Z,14Z)/18:2(9Z,12Z)/22:5(7Z,10Z,13Z,16Z,19Z)) (SMP35041); De Novo Triacylglycerol Biosynthesis TG(20:3(8Z,11Z,14Z)/18:2(9Z,12Z)/22:6(4Z,7Z,10Z,13Z,16Z,19Z)) (SMP35042); De Novo Triacylglycerol Biosynthesis TG(20:3(8Z,11Z,14Z)/18:3(6Z,9Z,12Z)/18:3(9Z,12Z,15Z)) (SMP35043); De Novo Triacylglycerol Biosynthesis TG(20:3(8Z,11Z,14Z)/18:3(6Z,9Z,12Z)/18:4(6Z,9Z,12Z,15Z)) (SMP35044); De Novo Triacylglycerol Biosynthesis TG(20:3(8Z,11Z,14Z)/18:3(6Z,9Z,12Z)/20:3(8Z,11Z,14Z)) (SMP35045); De Novo Triacylglycerol Biosynthesis TG(20:3(8Z,11Z,14Z)/18:3(6Z,9Z,12Z)/20:4(5Z,8Z,11Z,14Z)) (SMP35046); De Novo Triacylglycerol Biosynthesis TG(20:3(8Z,11Z,14Z)/18:3(6Z,9Z,12Z)/20:4(8Z,11Z,14Z,17Z)) (SMP35047); De Novo Triacylglycerol Biosynthesis TG(20:3(8Z,11Z,14Z)/18:3(6Z,9Z,12Z)/20:5(5Z,8Z,11Z,14Z,17Z)) (SMP35048); De Novo Triacylglycerol Biosynthesis TG(20:3(8Z,11Z,14Z)/18:3(6Z,9Z,12Z)/22:2(13Z,16Z)) (SMP35049); De Novo Triacylglycerol Biosynthesis TG(20:3(8Z,11Z,14Z)/18:3(6Z,9Z,12Z)/22:4(7Z,10Z,13Z,16Z)) (SMP35050); De Novo Triacylglycerol Biosynthesis TG(20:3(8Z,11Z,14Z)/18:3(6Z,9Z,12Z)/22:5(4Z,7Z,10Z,13Z,16Z)) (SMP35051); De Novo Triacylglycerol Biosynthesis TG(20:3(8Z,11Z,14Z)/18:3(6Z,9Z,12Z)/22:5(7Z,10Z,13Z,16Z,19Z)) (SMP35052); De Novo Triacylglycerol Biosynthesis TG(20:3(8Z,11Z,14Z)/18:3(6Z,9Z,12Z)/22:6(4Z,7Z,10Z,13Z,16Z,19Z)) (SMP35053); De Novo Triacylglycerol Biosynthesis TG(20:3(8Z,11Z,14Z)/18:3(9Z,12Z,15Z)/18:3(9Z,12Z,15Z)) (SMP35054); De Novo Triacylglycerol Biosynthesis TG(20:3(8Z,11Z,14Z)/18:3(9Z,12Z,15Z)/18:4(6Z,9Z,12Z,15Z)) (SMP35055); De Novo Triacylglycerol Biosynthesis TG(20:3(8Z,11Z,14Z)/18:3(9Z,12Z,15Z)/20:3(8Z,11Z,14Z)) (SMP35056); De Novo Triacylglycerol Biosynthesis TG(20:3(8Z,11Z,14Z)/18:3(9Z,12Z,15Z)/20:4(5Z,8Z,11Z,14Z)) (SMP35057); De Novo Triacylglycerol Biosynthesis TG(20:3(8Z,11Z,14Z)/18:3(9Z,12Z,15Z)/20:4(8Z,11Z,14Z,17Z)) (SMP35058); De Novo Triacylglycerol Biosynthesis TG(20:3(8Z,11Z,14Z)/18:3(9Z,12Z,15Z)/20:5(5Z,8Z,11Z,14Z,17Z)) (SMP35059); De Novo Triacylglycerol Biosynthesis TG(20:3(8Z,11Z,14Z)/18:3(9Z,12Z,15Z)/22:2(13Z,16Z)) (SMP35060); De Novo Triacylglycerol Biosynthesis TG(20:3(8Z,11Z,14Z)/18:3(9Z,12Z,15Z)/22:4(7Z,10Z,13Z,16Z)) (SMP35061); De Novo Triacylglycerol Biosynthesis TG(20:3(8Z,11Z,14Z)/18:3(9Z,12Z,15Z)/22:5(4Z,7Z,10Z,13Z,16Z)) (SMP35062); De Novo Triacylglycerol Biosynthesis TG(20:3(8Z,11Z,14Z)/18:3(9Z,12Z,15Z)/22:5(7Z,10Z,13Z,16Z,19Z)) (SMP35063); De Novo Triacylglycerol Biosynthesis TG(20:3(8Z,11Z,14Z)/18:3(9Z,12Z,15Z)/22:6(4Z,7Z,10Z,13Z,16Z,19Z)) (SMP35064); De Novo Triacylglycerol Biosynthesis TG(20:3(8Z,11Z,14Z)/18:4(6Z,9Z,12Z,15Z)/18:3(9Z,12Z,15Z)) (SMP35065); De Novo Triacylglycerol Biosynthesis TG(20:3(8Z,11Z,14Z)/18:4(6Z,9Z,12Z,15Z)/18:4(6Z,9Z,12Z,15Z)) (SMP35066); De Novo Triacylglycerol Biosynthesis TG(20:3(8Z,11Z,14Z)/18:4(6Z,9Z,12Z,15Z)/20:3(8Z,11Z,14Z)) (SMP35067); De Novo Triacylglycerol Biosynthesis TG(20:3(8Z,11Z,14Z)/18:4(6Z,9Z,12Z,15Z)/20:4(5Z,8Z,11Z,14Z)) (SMP35068); De Novo Triacylglycerol Biosynthesis TG(20:3(8Z,11Z,14Z)/18:4(6Z,9Z,12Z,15Z)/20:4(8Z,11Z,14Z,17Z)) (SMP35069); De Novo Triacylglycerol Biosynthesis TG(20:3(8Z,11Z,14Z)/18:4(6Z,9Z,12Z,15Z)/20:5(5Z,8Z,11Z,14Z,17Z)) (SMP35070); De Novo Triacylglycerol Biosynthesis TG(20:3(8Z,11Z,14Z)/18:4(6Z,9Z,12Z,15Z)/22:2(13Z,16Z)) (SMP35071); De Novo Triacylglycerol Biosynthesis TG(20:3(8Z,11Z,14Z)/18:4(6Z,9Z,12Z,15Z)/22:4(7Z,10Z,13Z,16Z)) (SMP35072); De Novo Triacylglycerol Biosynthesis TG(20:3(8Z,11Z,14Z)/18:4(6Z,9Z,12Z,15Z)/22:5(4Z,7Z,10Z,13Z,16Z)) (SMP35073); De Novo Triacylglycerol Biosynthesis TG(20:3(8Z,11Z,14Z)/18:4(6Z,9Z,12Z,15Z)/22:5(7Z,10Z,13Z,16Z,19Z)) (SMP35074); De Novo Triacylglycerol Biosynthesis TG(20:3(8Z,11Z,14Z)/18:4(6Z,9Z,12Z,15Z)/22:6(4Z,7Z,10Z,13Z,16Z,19Z)) (SMP35075); De Novo Triacylglycerol Biosynthesis TG(20:3(8Z,11Z,14Z)/20:0/18:3(9Z,12Z,15Z)) (SMP35076); De Novo Triacylglycerol Biosynthesis TG(20:3(8Z,11Z,14Z)/20:0/18:4(6Z,9Z,12Z,15Z)) (SMP35077); De Novo Triacylglycerol Biosynthesis TG(20:3(8Z,11Z,14Z)/20:0/20:3(8Z,11Z,14Z)) (SMP35078); De Novo Triacylglycerol Biosynthesis TG(20:3(8Z,11Z,14Z)/20:0/20:4(5Z,8Z,11Z,14Z)) (SMP35079); De Novo Triacylglycerol Biosynthesis TG(20:3(8Z,11Z,14Z)/20:0/20:4(8Z,11Z,14Z,17Z)) (SMP35080); De Novo Triacylglycerol Biosynthesis TG(20:3(8Z,11Z,14Z)/20:0/20:5(5Z,8Z,11Z,14Z,17Z)) (SMP35081); De Novo Triacylglycerol Biosynthesis TG(20:3(8Z,11Z,14Z)/20:0/22:2(13Z,16Z)) (SMP35082); De Novo Triacylglycerol Biosynthesis TG(20:3(8Z,11Z,14Z)/20:0/22:4(7Z,10Z,13Z,16Z)) (SMP35083); De Novo Triacylglycerol Biosynthesis TG(20:3(8Z,11Z,14Z)/20:0/22:5(4Z,7Z,10Z,13Z,16Z)) (SMP35084); De Novo Triacylglycerol Biosynthesis TG(20:3(8Z,11Z,14Z)/20:0/22:5(7Z,10Z,13Z,16Z,19Z)) (SMP35085); De Novo Triacylglycerol Biosynthesis TG(20:3(8Z,11Z,14Z)/20:0/22:6(4Z,7Z,10Z,13Z,16Z,19Z)) (SMP35086); De Novo Triacylglycerol Biosynthesis TG(20:3(8Z,11Z,14Z)/20:1(11Z)/18:3(9Z,12Z,15Z)) (SMP35087); De Novo Triacylglycerol Biosynthesis TG(20:3(8Z,11Z,14Z)/20:1(11Z)/18:4(6Z,9Z,12Z,15Z)) (SMP35088); De Novo Triacylglycerol Biosynthesis TG(20:3(8Z,11Z,14Z)/20:1(11Z)/20:3(8Z,11Z,14Z)) (SMP35089); De Novo Triacylglycerol Biosynthesis TG(20:3(8Z,11Z,14Z)/20:1(11Z)/20:4(5Z,8Z,11Z,14Z)) (SMP35090)